One subsystem of protein (wtscott31/megasphaera-mjr8396c-gem), a genome-scale metabolic model of Bifidobacterium adolescentis: 26 reactions and 6 genes.

reaction | equation | compartment | EC | gene rule | PMID
NAD+ phosphohydrolase | H2O + NAD => 2 H+ + AMP + Nicotinamide ribonucleotide | cytosol | 3.6.1.23, 3.6.1.9 | WP_021913806.1 or WP_038445160.1 | -
ATP:5-hydroxymethyldeoxycytidylate phosphotransferase | ADP + 2'-Deoxy-5-hydroxymethylcytidine-5'-diphosphate <=> H+ + ATP + 5-Hydroxymethyldeoxycytidylate | cytosol | 2.7.4.12, 2.7.4.13, 2.7.4.9 | WP_003807542.1 | -
FAD nucleotidohydrolase | H2O + FAD => 2 H+ + AMP + FMN | cytosol | 3.6.1.23, 3.6.1.9 | WP_021913806.1 or WP_038445160.1 | -
TMDSf | 5-10-Methylenetetrahydrofolate + dUMP + FMNH2 <=> H+ + FMN + Tetrahydrofolate + dTMP | cytosol | 2.1.1.45 | WP_038444131.1 | -
ATP:dTMP phosphotransferase | H+ + ATP + dTMP <=> ADP + dTDP | cytosol | 2.7.4.12, 2.7.4.13, 2.7.4.9 | WP_003807542.1 | -
UDP-glucose glucophosphohydrolase | H2O + UDP-glucose => 2 H+ + UMP + Glucose-1-phosphate | cytosol | 3.6.1.23, 3.6.1.9 | WP_021913806.1 or WP_038445160.1 | -
GTP diphosphohydrolase (diphosphate-forming) | H2O + GTP => PPi + 2 H+ + GMP | cytosol | 3.6.1.23, 3.6.1.9 | WP_021913806.1 or WP_038445160.1 | -
3'-phosphoadenylyl-sulfate sulfohydrolase | H2O + 3-phosphoadenylylsulfate => 2 H+ + Adenosine 3-5-bisphosphate + Sulfate | cytosol | 3.6.1.23, 3.6.1.9 | WP_021913806.1 or WP_038445160.1 | -
Uridine triphosphate pyrophosphohydrolase | H2O + UTP => PPi + 2 H+ + UMP | cytosol | 3.6.1.23, 3.6.1.9 | WP_021913806.1 or WP_038445160.1 | -
Inosine 5'-triphosphate pyrophosphohydrolase | H2O + ITP => PPi + 2 H+ + IMP | cytosol | 3.6.1.23, 3.6.1.9 | WP_021913806.1 or WP_038445160.1 | -
XTP pyrophosphohydrolase | H2O + XTP => PPi + 2 H+ + XMP | cytosol | 3.6.1.23, 3.6.1.9 | WP_021913806.1 or WP_038445160.1 | -
Deamino-NAD+ nucleotidohydrolase | H2O + Deamido-NAD => 2 H+ + AMP + Nicotinate ribonucleotide | cytosol | 3.6.1.23, 3.6.1.9 | WP_021913806.1 or WP_038445160.1 | -
Dephospho-CoA nucleotidohydrolase | H2O + Dephospho-CoA => 2 H+ + AMP + Phosphopantetheine | cytosol | 3.6.1.23, 3.6.1.9 | WP_021913806.1 or WP_038445160.1 | -
2'-Deoxyinosine-5'-triphosphate pyrophosphohydrolase | H2O + dITP => PPi + 2 H+ + dIMP | cytosol | 3.6.1.23, 3.6.1.9 | WP_021913806.1 or WP_038445160.1 | -
Dinucleotide nucleotidohydrolase | H2O + Dinucleotide => 2 Mononucleotide | cytosol | 3.6.1.23, 3.6.1.9 | WP_021913806.1 or WP_038445160.1 | -
ATP:deoxynucleoside-phosphate phosphotransferase | ATP + Deoxynucleoside phosphate <=> ADP + Deoxynucleoside diphosphate | cytosol | 2.7.4.12, 2.7.4.13, 2.7.4.9 | WP_003807542.1 | -
inosine triphosphate pyrophosphatase | H2O + 6-Thioinosine-5'-triphosphate => PPi + H+ + 6-Thioinosine 5'-monophosphate | cytosol | 3.6.1.23, 3.6.1.9 | WP_021913806.1 or WP_038445160.1 | -
Anaerobic Adenosine desoxribonucleotide-triphosphate reductase | H+ + ATP + Formate => H2O + CO2 + dATP | cytosol | 1.1.98.6 | WP_038445208.1 | -
Anaerobic Cytosine desoxribonucleotide-triphosphate reductase | H+ + Formate + CTP => H2O + CO2 + dCTP | cytosol | 1.1.98.6 | WP_038445208.1 | -
Anaerobic Guanine desoxribonucleotide-triphosphate reductase | H+ + Formate + GTP => H2O + CO2 + dGTP | cytosol | 1.1.98.6 | WP_038445208.1 | -
2'-Deoxyguanosine 5'-triphosphate diphosphohydrolase | H2O + dGTP => PPi + 2 H+ + dGMP | cytosol | 3.6.1.23, 3.6.1.9 | WP_021913806.1 or WP_038445160.1 | -
ATP:(d)GMP phosphotransferase | H+ + ATP + dGMP <=> ADP + dGDP | cytosol | 2.7.4.12, 2.7.4.13, 2.7.4.9 | WP_003807542.1 or WP_003808618.1 | -
Anaerobic Uridine desoxribonucleotide-triphosphate reductase | H+ + Formate + UTP => H2O + CO2 + dUTP | cytosol | 1.1.98.6 | WP_038445208.1 | -
dUTP nucleotidohydrolase | H2O + dUTP => PPi + 2 H+ + dUMP | cytosol | 3.6.1.23, 3.6.1.9 | WP_021913806.1 or WP_038445160.1 | -
ATP:dUMP phosphotransferase | H+ + ATP + dUMP <=> ADP + dUDP | cytosol | 2.7.4.12, 2.7.4.13, 2.7.4.9 | WP_003807542.1 | -
5,10-Methylenetetrahydrofolate:dUMP C-methyltransferase | 5-10-Methylenetetrahydrofolate + dUMP => Dihydrofolate + dTMP | cytosol | 2.1.1.45 | WP_038444131.1 | -

Subsystem: pyrimidine deoxyribonucleotides de novo biosynthesis II